Purine metabolism in Lactobacillus helveticus
Subsystem of Lactobacillus helveticus strain D76 (Tjmoutinho/Lactobacillus), a genome-scale metabolic model of Lactobacillus helveticus. It holds 48 reactions and 42 genes.
The model file names no subsystems; reactions are grouped by the subsystem or pathway that their identifiers have in BiGG, VMH, KEGG or MetaCyc, so a group may be only a fragment of its pathway.

1. ATP phosphohydrolase (protein-secreting) (rxn00062_c), EC 3.6.1.15, 3.6.1.3, 3.6.1.5
   H2O + ATP → ADP + Phosphate + H+  (cytosol)
   Genes: 1587__SBML_DOT*SBML_DOT__peg_._1945

2. guanosine-3',5'-bis(diphosphate) 3'-diphosphohydrolase (rxn00242_c), EC 3.1.7.2
   H2O + Guanosine 3',5'-bis(diphosphate) → PPi + GDP  (cytosol)
   Genes: 1587__SBML_DOT*SBML_DOT__peg_._315

3. ATP:AMP phosphotransferase (rxn00097_c), EC 2.7.4.3
   ATP + AMP + H+ ⇌ 2 ADP  (cytosol)
   Genes: 1587__SBML_DOT*SBML_DOT__peg_._1247

4. Adenine aminohydrolase (rxn00926_c), EC 3.5.4.2
   H2O + H+ + Adenine → NH3 + HYXN  (cytosol)
   Genes: 1587__SBML_DOT*SBML_DOT__peg_._226

5. IMP:diphosphate phospho-D-ribosyltransferase (rxn00836_c), EC 2.4.2.8
   PRPP + HYXN → PPi + H+ + IMP  (cytosol)
   Genes: 1587__SBML_DOT*SBML_DOT__peg_._2187 or 1587__SBML_DOT*SBML_DOT__peg_._505

6. IMP:L-aspartate ligase (GDP-forming) (rxn00838_c), EC 6.3.4.4
   GTP + L-Aspartate + IMP → Phosphate + GDP + 2 H+ + Adenylosuccinate  (cytosol)
   Genes: 1587__SBML_DOT*SBML_DOT__peg_._1685

7. N6-(1,2-dicarboxyethyl)AMP AMP-lyase (fumarate-forming) (rxn00800_c), EC 4.3.2.2
   Adenylosuccinate ⇌ AMP + Fumarate  (cytosol)
   Genes: 1587__SBML_DOT*SBML_DOT__peg_._1686 or 1587__SBML_DOT*SBML_DOT__peg_._1686

8. 1-(5'-Phosphoribosyl)-5-amino-4-(N-succinocarboxamide)-imidazole AMP-lyase (rxn03136_c), EC 4.3.2.2
   SAICAR ⇌ H+ + Fumarate + AICAR  (cytosol)
   Genes: 1587__SBML_DOT*SBML_DOT__peg_._1686 or 1587__SBML_DOT*SBML_DOT__peg_._1686

9. 10-Formyltetrahydrofolate:5'-phosphoribosyl-5-amino-4-imidazolecarboxamide formyltransferase (rxn03137_c), EC 2.1.2.3
   10-Formyltetrahydrofolate + AICAR ⇌ Tetrahydrofolate + FAICAR  (cytosol)
   Genes: 1587__SBML_DOT*SBML_DOT__peg_._873 and 1587__SBML_DOT*SBML_DOT__peg_._873

10. IMP 1,2-hydrolase (decyclizing) (rxn00832_c), EC 2.1.2.3, 3.5.4.10
   H2O + IMP ⇌ FAICAR  (cytosol)
   Genes: 1587__SBML_DOT*SBML_DOT__peg_._873 and 1587__SBML_DOT*SBML_DOT__peg_._873

11. Inosine 5'-monophosphate phosphohydrolase (rxn00831_c), EC 3.1.3.5, 3.1.3.99
   H2O + IMP → Phosphate + Inosine  (cytosol)
   Genes: 1587__SBML_DOT*SBML_DOT__peg_._853

12. IMP:NAD+ oxidoreductase (rxn00834_c), EC 1.1.1.205
   H2O + NAD + IMP ⇌ NADH + H+ + XMP  (cytosol)
   Genes: 1587__SBML_DOT*SBML_DOT__peg_._1365 or 1587__SBML_DOT*SBML_DOT__peg_._2085

13. Xanthosine 5'-phosphate phosphohydrolase (rxn01961_c), EC 3.1.3.5
   H2O + XMP → Phosphate + Xanthosine  (cytosol)
   Genes: 1587__SBML_DOT*SBML_DOT__peg_._853

14. 2'-Deoxyguanosine 5'-triphosphate:oxydized-thioredoxin 2'-oxidoreductase (rxn05234_c), EC 1.17.4.2
   GTP + trdrd → H2O + dGTP + trdox  (cytosol)
   Genes: 1587__SBML_DOT*SBML_DOT__peg_._1400

15. AMP:diphosphate phospho-D-ribosyltransferase (rxn00139_c), EC 2.4.2.7, 2.4.2.8
   PRPP + Adenine → PPi + AMP + H+  (cytosol)
   Genes: 1587__SBML_DOT*SBML_DOT__peg_._1785 or 1587__SBML_DOT*SBML_DOT__peg_._684

16. 5-phosphoribosylamine:diphosphate phospho-alpha-D-ribosyltransferase (glutamate-amidating) (rxn00790_c), EC 2.4.2.14
   H2O + L-Glutamine + PRPP → PPi + L-Glutamate + H+ + 5-Phosphoribosylamine  (cytosol)
   Genes: 1587__SBML_DOT*SBML_DOT__peg_._875

17. 5-Phospho-D-ribosylamine:glycine ligase (ADP-forming) (rxn02895_c), EC 6.3.4.13
   ATP + Glycine + 5-Phosphoribosylamine → ADP + Phosphate + H+ + GAR  (cytosol)
   Genes: 1587__SBML_DOT*SBML_DOT__peg_._872 or 1587__SBML_DOT*SBML_DOT__peg_._976

18. Adenosine 5'-monophosphate phosphohydrolase (rxn00132_c), EC 3.1.3.5
   H2O + AMP → Phosphate + Adenosine  (cytosol)
   Genes: 1587__SBML_DOT*SBML_DOT__peg_._853

19. ATP:adenosine 5'-phosphotransferase (rxn00134_c), EC 2.7.1.20, 2.7.1.74
   ATP + Adenosine ⇌ ADP + AMP + H+  (cytosol)
   Genes: 1587__SBML_DOT*SBML_DOT__peg_._962

20. Adenosine aminohydrolase (rxn01137_c), EC 3.5.4.4
   H2O + H+ + Adenosine → NH3 + Inosine  (cytosol)
   Genes: 1587__SBML_DOT*SBML_DOT__peg_._1955 or 1587__SBML_DOT*SBML_DOT__peg_._224

21. GMP:diphosphate 5-phospho-alpha-D-ribosyltransferase (rxn00915_c), EC 2.4.2.22, 2.4.2.7, 2.4.2.8
   PRPP + Guanine → PPi + H+ + GMP  (cytosol)
   Genes: 1587__SBML_DOT*SBML_DOT__peg_._2187 or 1587__SBML_DOT*SBML_DOT__peg_._505

22. inosine-5'-phosphate:NADP+ oxidoreductase (aminating) (rxn00837_c), EC 1.6.6.8, 1.7.1.7
   NADPH + 2 H+ + GMP → NADP + NH3 + IMP  (cytosol)
   Genes: 1587__SBML_DOT*SBML_DOT__peg_._1684

23. Guanosine 5'-monophosphate phosphohydrolase (rxn00913_c), EC 3.1.3.5
   H2O + GMP → Phosphate + Guanosine  (cytosol)
   Genes: 1587__SBML_DOT*SBML_DOT__peg_._853

24. ATP:GMP phosphotransferase (rxn00239_c), EC 2.7.4.8
   ATP + H+ + GMP ⇌ ADP + GDP  (cytosol)
   Genes: 1587__SBML_DOT*SBML_DOT__peg_._762 or 1587__SBML_DOT*SBML_DOT__peg_._762

25. 1-(5-Phosphoribosyl)-5-amino-4-carboxyimidazole:L-aspartate ligase (ADP-forming) (rxn03147_c), EC 6.3.2.6
   ATP + L-Aspartate + 5'-Phosphoribosyl-4-carboxy-5-aminoimidazole → ADP + Phosphate + H+ + SAICAR  (cytosol)
   Genes: 1587__SBML_DOT*SBML_DOT__peg_._879 or 1587__SBML_DOT*SBML_DOT__peg_._874

26. ADPribose ribophosphohydrolase (rxn00775_c), EC 3.6.1.-, 3.6.1.13, 3.6.1.21
   H2O + ADPribose → AMP + 2 H+ + ribose-5-phosphate  (cytosol)
   Genes: 1587__SBML_DOT*SBML_DOT__peg_._175

27. urate-3-ribonucleoside:phosphate D-ribosyltransferase (rxn06205_c), EC 2.4.2.16
   Phosphate + Urate-3-ribonucleoside ⇌ Urate + Ribose 1-phosphate  (cytosol)
   Genes: 1587__SBML_DOT*SBML_DOT__peg_._1767

28. 2'-Deoxyadenosine 5'-diphosphate:oxidized-thioredoxin 2'-oxidoreductase (rxn05231_c), EC 1.17.4.1
   ADP + trdrd → H2O + dADP + trdox  (cytosol)
   Genes: 1587__SBML_DOT*SBML_DOT__peg_._1799 and 1587__SBML_DOT*SBML_DOT__peg_._1800 and 1587__SBML_DOT*SBML_DOT__peg_._1801

29. ATP:dAMP phosphotransferase (rxn01127_c), EC 2.7.4.11, 2.7.4.3
   ATP + H+ + dAMP ⇌ ADP + dADP  (cytosol)
   Genes: 1587__SBML_DOT*SBML_DOT__peg_._1247

30. ATP:GTP 3'-diphosphotransferase (rxn00303_c), EC 2.7.6.5
   ATP + GTP ⇌ AMP + 2 H+ + Guanosine 5'-triphosphate,3'-diphosphate  (cytosol)
   Genes: 1587__SBML_DOT*SBML_DOT__peg_._315 or 1587__SBML_DOT*SBML_DOT__peg_._2242

31. ATP diphosphate-lyase (cyclizing; 3',5'-cyclic-AMP-forming) (rxn00065_c), EC 4.6.1.1
   ATP → PPi + H+ + cAMP  (cytosol)
   Genes: 1587__SBML_DOT*SBML_DOT__peg_._2241 or 1587__SBML_DOT*SBML_DOT__peg_._2241

32. 2',3'-Cyclic AMP 3'-nucleotidohydrolase (rxn02521_c), EC 3.1.4.16
   H2O + 2',3'-Cyclic AMP → H+ + 3'-AMP  (cytosol)
   Genes: 1587__SBML_DOT*SBML_DOT__peg_._336

33. 2',3'-Cyclic GMP 3'-nucleotidohydrolase (rxn03483_c), EC 3.1.4.16
   H2O + 2',3'-Cyclic GMP → H+ + Gp  (cytosol)
   Genes: 1587__SBML_DOT*SBML_DOT__peg_._336

34. 5'-Phosphoribosylformylglycinamide:L-glutamine amido-ligase (ADP-forming) (rxn03084_c), EC 6.3.5.3
   H2O + ATP + L-Glutamine + N-Formyl-GAR → ADP + Phosphate + L-Glutamate + H+ + 5'-Phosphoribosylformylglycinamidine  (cytosol)
   Genes: 1587__SBML_DOT*SBML_DOT__peg_._876 and 1587__SBML_DOT*SBML_DOT__peg_._877 and 1587__SBML_DOT*SBML_DOT__peg_._878

35. 2-(Formamido)-N1-(5-phosphoribosyl)acetamidine cyclo-ligase (ADP-forming) (rxn02937_c), EC 6.3.3.1
   ATP + 5'-Phosphoribosylformylglycinamidine ⇌ ADP + Phosphate + H+ + AIR  (cytosol)
   Genes: 1587__SBML_DOT*SBML_DOT__peg_._874 or 1587__SBML_DOT*SBML_DOT__peg_._874

36. 2'-Deoxyguanosine 5'-diphosphate:oxidized-thioredoxin 2'-oxidoreductase (rxn05233_c), EC 1.17.4.1
   GDP + trdrd → H2O + dGDP + trdox  (cytosol)
   Genes: 1587__SBML_DOT*SBML_DOT__peg_._1799 and 1587__SBML_DOT*SBML_DOT__peg_._1800 and 1587__SBML_DOT*SBML_DOT__peg_._1801

37. ATP:(d)GMP phosphotransferase (rxn01509_c), EC 2.7.4.12, 2.7.4.8
   ATP + H+ + dGMP ⇌ ADP + dGDP  (cytosol)
   Genes: 1587__SBML_DOT*SBML_DOT__peg_._762 or 1587__SBML_DOT*SBML_DOT__peg_._762

38. ATP:carbamate phosphotransferase (rxn00114_c), EC 2.7.2.2
   ATP + CO2 + NH3 ⇌ ADP + 2 H+ + Carbamoylphosphate  (cytosol)
   Genes: 1587__SBML_DOT*SBML_DOT__peg_._666 or 1587__SBML_DOT*SBML_DOT__peg_._667

39. 5-Hydroxyisourate amidohydrolase (rxn04453_c), EC 3.5.2.17
   H2O + 5-Hydroxyisourate → H+ + 5-Hydroxy-2-oxo-4-ureido-2,5-dihydro-1H-imidazole-5-carboxylate  (cytosol)
   Genes: 1587__SBML_DOT*SBML_DOT__peg_._797

40. rxn04457 (rxn04457_c)
   5-Hydroxy-2-oxo-4-ureido-2,5-dihydro-1H-imidazole-5-carboxylate → CO2 + (R)-Allantoin  (cytosol)

41. Guanine aminohydrolase (rxn01225_c), EC 3.5.4.3
   H2O + H+ + Guanine → NH3 + XAN  (cytosol)
   Genes: 1587__SBML_DOT*SBML_DOT__peg_._1955 or 1587__SBML_DOT*SBML_DOT__peg_._224

42. XMP:pyrophosphate phosphoribosyltransferase (rxn01544_c), EC 2.4.2.22, 2.4.2.8
   PRPP + XAN → PPi + H+ + XMP  (cytosol)
   Genes: (1587__SBML_DOT*SBML_DOT__peg_._2187 or 1587__SBML_DOT*SBML_DOT__peg_._505) or 1587__SBML_DOT*SBML_DOT__peg_._1327

43. 2'-Deoxyadenosine 5'-triphosphate:oxydized-thioredoxin 2'-oxidoreductase (rxn05232_c), EC 1.17.4.2
   ATP + trdrd → H2O + dATP + trdox  (cytosol)
   Genes: 1587__SBML_DOT*SBML_DOT__peg_._1400

44. 2'-Deoxyguanosine 5'-monophosphate phosphohydrolase (rxn01445_c), EC 3.1.3.5
   H2O + dGMP → Phosphate + Deoxyguanosine  (cytosol)
   Genes: 1587__SBML_DOT*SBML_DOT__peg_._853

45. ATP:deoxyguanosine 5'-phosphotransferase (rxn01444_c), EC 2.7.1.113
   ATP + Deoxyguanosine ⇌ ADP + H+ + dGMP  (cytosol)
   Genes: ((1587__SBML_DOT*SBML_DOT__peg_._1610 or 1587__SBML_DOT*SBML_DOT__peg_._1611) and (1587__SBML_DOT*SBML_DOT__peg_._1610 or 1587__SBML_DOT*SBML_DOT__peg_._1611)) or (1587__SBML_DOT*SBML_DOT__peg_._1610 or 1587__SBML_DOT*SBML_DOT__peg_._1611)

46. ATP:deoxyadenosine 5'-phosphotransferase (rxn01508_c), EC 2.7.1.76
   ATP + Deoxyadenosine ⇌ ADP + H+ + dAMP  (cytosol)
   Genes: (1587__SBML_DOT*SBML_DOT__peg_._1610 or 1587__SBML_DOT*SBML_DOT__peg_._1611) and (1587__SBML_DOT*SBML_DOT__peg_._1610 or 1587__SBML_DOT*SBML_DOT__peg_._1611)

47. 2'-Deoxyadenosine 5'-monophosphate phosphohydrolase (rxn01507_c), EC 3.1.3.5
   H2O + dAMP → Phosphate + Deoxyadenosine  (cytosol)
   Genes: 1587__SBML_DOT*SBML_DOT__peg_._853

48. Deoxyadenosine aminohydrolase (rxn01858_c), EC 3.5.4.4
   H2O + H+ + Deoxyadenosine → NH3 + Deoxyinosine  (cytosol)
   Genes: 1587__SBML_DOT*SBML_DOT__peg_._1955 or 1587__SBML_DOT*SBML_DOT__peg_._224